Cardiolipin Biosynthesis CL(18:0/22:5(7Z,10Z,13Z,16Z,19Z)/20:5(5Z,8Z,11Z,14Z,17Z)/18:0) (SMP0291035)

Organism: Mus musculus
Category: Metabolite Pathway / Metabolic

Description
Cardiolipin (CL) is an important component of the inner mitochondrial membrane where it constitutes about 20% of the total lipid composition. It is essential for the optimal function of numerous enzymes that are involved in mitochondrial energy metabolism (Wikipedia). Cardiolipin biosynthesis occurs mainly in the mitochondria, but there also exists an alternative synthesis route for CDP-diacylglycerol that takes place in the endoplasmic reticulum. This second route may supplement this pathway. All membrane-localized enzymes are coloured dark green in the image. First, dihydroxyacetone phosphate (or glycerone phosphate) from glycolysis is used by the cytosolic enzyme glycerol-3-phosphate dehydrogenase [NAD(+)] to synthesize sn-glycerol 3-phosphate. Second, the mitochondrial outer membrane enzyme glycerol-3-phosphate acyltransferase esterifies an acyl-group to the sn-1 position of sn-glycerol 3-phosphate to form 1-acyl-sn-glycerol 3-phosphate (lysophosphatidic acid or LPA). Third, the enzyme 1-acyl-sn-glycerol-3-phosphate acyltransferase converts LPA into phosphatidic acid (PA or 1,2-diacyl-sn-glycerol 3-phosphate) by esterifying an acyl-group to the sn-2 position of the glycerol backbone. PA is then transferred to the inner mitochondrial membrane to continue cardiolipin synthesis. Fourth, magnesium-dependent phosphatidate cytidylyltransferase catalyzes the conversion of PA into CDP-diacylglycerol. Fifth, CDP-diacylglycerol--glycerol-3-phosphate 3-phosphatidyltransferase synthesizes phosphatidylglycerophosphate (PGP). Sixth, phosphatidylglycerophosphatase and protein-tyrosine phosphatase dephosphorylates PGP to form phosphatidylglycerol (PG). Last, cardiolipin synthase catalyzes the synthesis of cardiolipin by transferring a phosphatidyl group from a second CDP-diacylglycerol to PG. It requires a divalent metal cation cofactor.

Reactions among these elements
1. Dihydroxyacetone phosphate + NADH => Glycerol 3-phosphate + NAD; catalysed by Glycerol-3-phosphate dehydrogenase [NAD(+)], cytoplasmic (Gpd1)
2. LysoPA(18:0/0:0) + Clupanodonoyl-CoA => PA(18:0/22:5(7Z,10Z,13Z,16Z,19Z)) + Coenzyme A; catalysed by 1-Acyl-sn-glycerol-3-phosphate acyltransferase epsilon (Agpat5)
3. Cytidine triphosphate + PA(18:0/22:5(7Z,10Z,13Z,16Z,19Z)) => Pyrophosphate + CDP-DG(18:0/22:5(7Z,10Z,13Z,16Z,19Z)); catalysed by Phosphatidate cytidylyltransferase 2 (Cds2)
4. CDP-DG(18:0/22:5(7Z,10Z,13Z,16Z,19Z)) + Glycerol 3-phosphate => PGP(18:0/22:5(7Z,10Z,13Z,16Z,19Z)) + Cytidine monophosphate; catalysed by CDP-diacylglycerol--glycerol-3-phosphate 3-phosphatidyltransferase, mitochondrial (Pgs1)

Proteins
Glycerol-3-phosphate dehydrogenase [NAD(+)], cytoplasmic (Gpd1, P13707); Glycerol-3-phosphate dehydrogenase [NAD(+)], cytoplasmic (Gpd1, Q5DTS5); 1-Acyl-sn-glycerol-3-phosphate acyltransferase epsilon (Agpat5, Q9D1E8); 1-acyl-sn-glycerol-3-phosphate acyltransferase epsilon (Agpat5, Q8CGN6); Phosphatidate cytidylyltransferase 2 (Cds2, Q99L43); Phosphatidate cytidylyltransferase 2 (Cds2, Q6NSU1); CDP-diacylglycerol--glycerol-3-phosphate 3-phosphatidyltransferase, mitochondrial (Pgs1, Q8BHF7); CDP-diacylglycerol--glycerol-3-phosphate 3-phosphatidyltransferase, mitochondrial (Pgs1, Q8R4R7); Phosphatidylglycerophosphatase and protein-tyrosine phosphatase 1 (Ptpmt1, Q66GT5); Phosphatidylglycerophosphatase and protein-tyrosine phosphatase 1 (Ptpmt1, Q9D622); Glycerol-3-phosphate acyltransferase; Cardiolipin synthase

Genes in the diagram
Gpam, Crls1

Metabolites
CDP-DG(18:0/22:5(7Z,10Z,13Z,16Z,19Z)); Clupanodonoyl-CoA; Coenzyme A; Cytidine monophosphate; Cytidine triphosphate; Dihydroxyacetone phosphate; Glycerol 3-phosphate; Heptadecanoyl-CoA; Hydrogen Ion; LysoPA(18:0/0:0); NAD; NADH; PA(18:0/22:5(7Z,10Z,13Z,16Z,19Z)); PG(16:0/16:0); PGP(18:0/22:5(7Z,10Z,13Z,16Z,19Z)); Phosphate; Pyrophosphate; Water

References
PMID 3027100, PMID 3755721, PMID 3015943, PMID 1721057, PMID 16682971, PMID 16141072